Valine, leucine and isoleucine degradation in Francisella philomiragia subsp. philomiragia (strain ATCC 25017)
Subsystem of Path2Models BMID000000140959, a genome-scale metabolic model of Francisella philomiragia subsp. philomiragia (strain ATCC 25017). It holds 12 reactions and 8 genes.
The model assigns no subsystems; reactions are grouped by the KEGG pathway of their KEGG reaction, so a group may be only a fragment of its pathway. Arrows are two-way because the pipeline did not curate directions.

reaction | equation | compartment | EC | gene rule | PMID
acetyl-CoA:propanoyl-CoA 2-C-acetyltransferase | CoA + 2-methylacetoacetyl-CoA(4-) <=> acetyl-CoA(4-) + propionyl-CoA(4-) | intracellular | 2.3.1.16, 2.3.1.9 | Fphi_1236 | -
L-Isoleucine:oxygen oxidoreductase (deaminating) | H2O + L-isoleucine zwitterion + dioxygen <=> NH4(+) + hydrogen peroxide + (S)-3-methyl-2-oxovalerate | intracellular | 1.4.3.2 | Fphi_0768 | -
L-Isoleucine:2-oxoglutarate aminotransferase | 2-oxoglutarate + L-isoleucine zwitterion <=> (S)-3-methyl-2-oxovalerate + L-glutamate | intracellular | 2.6.1.42, 2.6.1.67 | Fphi_0768 | -
R07603 | 2 H(+) + (S)-3-methyl-2-oxovalerate + Thiamine diphosphate <=> CO(2) + 2-Methyl-1-hydroxybutyl-TPP | intracellular | 1.2.4.4 | Fphi_1187 | -
R07604 | H(+) + [Dihydrolipoyllysine-residue (2-methylpropanoyl)transferase] S-(2-methylbutanoyl)dihydrolipoyllysine + Thiamine diphosphate <=> 2-Methyl-1-hydroxybutyl-TPP + Enzyme N6-(lipoyl)lysine | intracellular | 1.2.4.4 | Fphi_1187 | -
enzyme N6-(dihydrolipoyl)lysine:NAD+ oxidoreductase | H(+) + NADH(2-) + Enzyme N6-(lipoyl)lysine <=> dihydrolipoylprotein + NAD(+) | intracellular | 1.8.1.4 | Fphi_1187 or Fphi_0973 or Fphi_0974 or Fphi_1185 or Fphi_1186 | -
(S)-2-methylbutanoyl-CoA:enzyme N6-(dihydrolipoyl)lysine S-(2-methylbutanoyl)transferase | dihydrolipoylprotein + 2-methylbutanoyl-CoA <=> CoA + [Dihydrolipoyllysine-residue (2-methylpropanoyl)transferase] S-(2-methylbutanoyl)dihydrolipoyllysine | intracellular | 2.3.1.168 | Fphi_1187 | -
(S)-Methylmalonate semialdehyde:NAD+ oxidoreductase | H2O + NAD(+) + (S)-methylmalonate semialdehyde <=> 2 H(+) + NADH(2-) + methylmalonate(2-) | intracellular | 1.2.1.3 | Fphi_1636 | -
L-leucine:NAD+ oxidoreductase (deaminating) | H(+) + NADH(2-) + NH4(+) + 4-methyl-2-oxopentanoate <=> L-leucine zwitterion + H2O + NAD(+) | intracellular | 1.4.1.9 | Fphi_0768 | -
L-Leucine:2-oxoglutarate aminotransferase | 4-methyl-2-oxopentanoate + L-glutamate <=> L-leucine zwitterion + 2-oxoglutarate | intracellular | 2.6.1.42, 2.6.1.6, 2.6.1.67 | Fphi_0768 | -
L-Valine:2-oxoglutarate aminotransferase | 3-methyl-2-oxobutanoate + L-glutamate <=> L-valine zwitterion + 2-oxoglutarate | intracellular | 2.6.1.42, 2.6.1.6 | Fphi_0768 | -
L-Valine:NAD+ oxidoreductase(deaminating) | H(+) + NADH(2-) + NH4(+) + 3-methyl-2-oxobutanoate <=> L-valine zwitterion + H2O + NAD(+) | intracellular | 1.4.1.23, 1.4.1.9 | Fphi_0768 | -

Genes: Fphi_1187, Fphi_0973, Fphi_0974, Fphi_1185, Fphi_1186, Fphi_0768, Fphi_1236, Fphi_1636